One subsystem of 1138383.25 (emmamglass/ProbioticsAndWomensHealth), a genome-scale metabolic model of Mycobacterium paraintracellulare: 13 reactions and 23 genes.
The model file names no subsystems; reactions are grouped by the subsystem or pathway that their identifiers have in BiGG, VMH, KEGG or MetaCyc, so a group may be only a fragment of its pathway.
The model names genes by KEGG entries, such as mid:MIP_04928. These are probably homologs, not this organism's own genes.

reaction | equation | compartment | EC | gene rule | PMID
(R)-Pantoate:NADP+ 2-oxidoreductase | Pantoate + NADP ⇌ 2-Dehydropantoate + NADPH + H+ | cytosol | 1.1.1.169 | mid:MIP_04928 or mnv:MNVI_36400 or cphy:B5808_16910 or myo:OEM_45320 | -
3-CH3-2-OXOBUTANOATE-OH-CH3-XFER-RXN | H2O + 3-Methyl-2-oxobutanoate + 5-10-Methylenetetrahydrofolate ⇌ Tetrahydrofolate + 2-Dehydropantoate | cytosol | 2.1.2.11 | mmm:W7S_10390 | -
CoA:apo-[acyl-carrier-protein] pantetheinephosphotransferase | apo-ACP + CoA ⇌ ACP + Adenosine 3-5-bisphosphate | cytosol | 2.7.8.-, 2.7.8.7 | mit:OCO_17180 or ahm:TL08_17625 | -
ATP:pantothenate 4'-phosphotransferase | Pantetheine + ATP ⇌ Phosphopantetheine + ADP + H+ | cytosol | 2.7.1.33, 2.7.1.34 | myo:OEM_11310 or mchi:AN480_02325 | -
Pantetheine-Phosphate Adenylyltransferase | ATP + Phosphopantetheine → PPi + Dephospho-CoA | cytosol | 2.7.7.3 | mid:MIP_05490 | -
Dephospho-Coa Kinase | ATP + Dephospho-CoA → ADP + CoA + H+ | cytosol | 2.7.1.24 | mia:OCU_29840 | -
ATP:pantothenate 4'-phosphotransferase | PAN + ATP ⇌ ADP + H+ + 4-phosphopantothenate | cytosol | 2.7.1.33 | myo:OEM_11310 or mchi:AN480_02325 | -
(R)-4'-Phosphopantothenate:L-Cysteine Ligase | 4-phosphopantothenate + CTP + L-Cysteine → CMP + PPi + 2 H+ + (R)-4'-Phosphopantothenoyl-L-cysteine | cytosol | 6.3.2.5 | mid:MIP_04844 | -
N-[(R)-4'-Phosphopantothenoyl]-L-cysteine carboxy-lyase | (R)-4'-Phosphopantothenoyl-L-cysteine + H+ → Phosphopantetheine + CO2 | cytosol | 4.1.1.36 | mid:MIP_04844 | -
ATP:pantothenate 4'-phosphotransferase | N-Pantothenoylcysteine + ATP ⇌ ADP + H+ + (R)-4'-Phosphopantothenoyl-L-cysteine | cytosol | 2.7.1.33 | myo:OEM_11310 or mchi:AN480_02325 | -
Acetolactate Synthase | 2 Pyruvate + H+ → ALCTT + CO2 | cytosol | 2.2.1.6 | mit:OCO_48480 or mit:OCO_27270 or msa:Mycsm_04004 or mit:OCO_05560 or mit:OCO_36260 or mia:OCU_36750 or mit:OCO_43140 or mmal:CKJ54_17390 or mir:OCQ_51310 | -
2,3-Dihydroxy-3-Methylbutanoate:Nadp+ Oxidoreductase (Isomerizing) | NADPH + H+ + ALCTT ⇌ NADP + 2,3-Dihydroxy-isovalerate | cytosol | 1.1.1.86 | mchi:AN480_19390 | -
2,3-Dihydroxy-3-methylbutanoate hydro-lyase | 2,3-Dihydroxy-isovalerate → H2O + 3-Methyl-2-oxobutanoate | cytosol | 4.2.1.9 | mit:OCO_49080 | -

Subsystem: Pantothenate and CoA biosynthesis